Model Exported from COBRA Toolbox (emilpaulitz/PCM): Pyruvate metabolism
Organism: Arabidopsis thaliana
18 reactions and 18 genes.

- NADP+ + Malate -> NADPH + CO2, carbon dioxide + Pyruvate in the chloroplast. (S)-Malate:NADP+ oxidoreductase(oxaloacetate-decarboxylating) (EC 1.1.1.40), encoded by LOC116245716 or LOC116256448. Rhea 18253, 18254; KEGG R00216; MetaNetX MNXR101443.
- 2 Pyruvate + H+, proton -> CO2, carbon dioxide + 2-Acetolactate in the chloroplast. pyruvate:pyruvate acetaldehydetransferase (decarboxylating); (EC 2.2.1.6), encoded by LOC116248091 or LOC116257579. Rhea 25249, 25250; KEGG R00006; MetaNetX MNXR146819.
- H2O, water + Adenosine 5-triphosphate + Pyruvate -> Orthophosphate + Adenosine 5-monophosphate + Phosphoenolpyruvate + 2 H+, proton in the chloroplast. ATP:pyruvate,water phosphotransferase (EC 2.7.9.2), encoded by GRMZM2G412611_T01.CDS. Rhea 11364, 11365; KEGG R00199; MetaNetX MNXR103140. Evidence and GPR from Uniprot or BRENDA
- CoA + Acetyl adenylate <-> Adenosine 5-monophosphate + [FA0705] CoA 2:0 [Acetyl coenzyme A] + 2 H+, proton in the chloroplast. acetyl adenylate:CoA acetyltransferase (EC 6.2.1.1), encoded by LOC116257751 or lcl_NC_045139.1_prot_XP_031475203.1_2614 or lcl_NC_045144.1_prot_XP_031490583.1_1110. KEGG R00236; MetaNetX MNXR189030.
- H2O, water + [FA0705] CoA 2:0 [Acetyl coenzyme A] + 3-Methyl-2-oxobutanoate -> CoA + H+, proton + alpha-Isopropylmalate in the chloroplast. acetyl-CoA:3-methyl-2-oxobutanoate C-acetyltransferase (thioester-hydrolysing, carboxymethyl-forming); (EC 2.3.3.13), encoded by LOC116250047. Rhea 21524, 21525; KEGG R01213; MetaNetX MNXR188277.
- Adenosine 5-triphosphate + Acetate + 2 H+, proton <-> Diphosphate, Pyrophosphate + Acetyl adenylate in the chloroplast. ATP:acetate adenylyltransferase (EC 6.2.1.1), encoded by LOC116257751 or lcl_NC_045139.1_prot_XP_031475203.1_2614 or lcl_NC_045144.1_prot_XP_031490583.1_1110. Rhea 58136, 58137; KEGG R00316; MetaNetX MNXR189032.
- NADP+ + Malate <-> NADPH + Oxaloacetate + H+, proton in the chloroplast. (S)-malate:NADP+ oxidoreductase (EC 1.1.1.82), encoded by LOC116265856 or lcl_NC_045141.1_prot_XP_031481995.1_1938. Rhea 10824, 10825; KEGG R00343; MetaNetX MNXR101444.
- Orthophosphate + Oxaloacetate + H+, proton -> H2O, water + CO2, carbon dioxide + Phosphoenolpyruvate in the chloroplast. phosphate:oxaloacetate carboxy-lyase (adding phosphate;phosphoenolpyruvate-forming) (EC 4.1.1.31), no gene assigned. KEGG R00345; MetaNetX MNXR103096. Imported from aragem model, gpr from Uniprot
- H2O, water + NAD+ + Acetaldehyde -> NADH + Acetate + 2 H+, proton in the chloroplast. acetaldehyde:NAD+ oxidoreductase (EC 1.2.1.3, 1.2.1.5), encoded by ALDH3I1. Rhea 25294, 25295; KEGG R00710; MetaNetX MNXR95749. Imported from aragem model, gpr from Uniprot
- (R)-S-Lactoylglutathione <-> Glutathione + H+, proton + Methylglyoxal in the chloroplast. (R)-S-Lactoylglutathione methylglyoxal-lyase (isomerizing) (EC 4.4.1.5), encoded by AT1G67280. Rhea 19069, 19070; KEGG R02530; MetaNetX MNXR100355.
- NAD+ + CoA + Acetaldehyde <-> NADH + [FA0705] CoA 2:0 [Acetyl coenzyme A] + H+, proton in the chloroplast. acetaldehyde:NAD+ oxidoreductase (CoA-acetylating) (EC 1.2.1.10), no gene assigned. Rhea 23288, 23289; KEGG R00228; MetaNetX MNXR190509. Imported from aragem model, gpr from Uniprot
- H2O, water + NAD+ + Methylglyoxal -> NADH + Pyruvate + 2 H+, proton in the chloroplast. pyruvaldehyde:NAD+ oxidoreductase; (EC 1.2.1.22, 1.2.1.23), encoded by GRMZM2G060800_T02.CDS or GRMZM2G060800_T01.CDS. Rhea 52004, 52005; KEGG R00203; MetaNetX MNXR106430. Evidence and GPR from Uniprot or BRENDA
- Adenosine 5-triphosphate + Pyruvate + Bicarbonate -> Adenosine 5-diphosphate + Orthophosphate + Oxaloacetate + H+, proton in the chloroplast. pyruvate:carbon-dioxide ligase (ADP-forming) (EC 6.4.1.1), encoded by Potri.010G183200 or Potri.008G074100. Rhea 20844, 20845; KEGG R00344; MetaNetX MNXR102391. Evidence and GPR from Uniprot or BRENDA
- H2O, water + NADP+ + Methylglyoxal -> NADPH + Pyruvate + 2 H+, proton in the chloroplast. 2-oxopropanal:NADP+ oxidoreductase (EC 1.2.1.49), encoded by GRMZM2G060800_T02.CDS or GRMZM2G060800_T01.CDS. KEGG R00205; MetaNetX MNXR95787. Evidence and GPR from Uniprot or BRENDA
- H2O, water + NADP+ + Acetaldehyde -> NADPH + Acetate + 2 H+, proton in the chloroplast. acetaldehyde:NADP+ oxidoreductase (EC 1.2.1.4, 1.2.1.5), no gene assigned. Rhea 25298, 25299; KEGG R00711; MetaNetX MNXR95750. Imported from aragem model, gpr from Uniprot
- Malate <-> H2O, water + Fumarate in the chloroplast. (S)-malate hydro-lyase (fumarate-forming) (EC 4.2.1.2), encoded by A0A178U603. Rhea 12460, 12461; KEGG R01082; MetaNetX MNXR99705. Imported from aragem model, gpr from Uniprot
- Quinone + Succinate -> 2 H+, proton + Fumarate + Hydroquinone in the chloroplast. succinate:quinone oxidoreductase (EC 1.3.5.1), no gene assigned. KEGG R02164; MetaNetX MNXR107340. Imported from aragem model, gpr from Uniprot
- NAD+ + Malate -> NADH + CO2, carbon dioxide + Pyruvate in the chloroplast. (S)-malate:NAD+ oxidoreductase (decarboxylating) (EC 1.1.1.38, 1.1.1.39), no gene assigned. Rhea 12653, 12654; KEGG R00214; MetaNetX MNXR101446. Imported from aragem model, gpr from Uniprot

Genes: LOC116248091, LOC116257579, LOC116245716, LOC116256448, LOC116257751, lcl_NC_045139.1_prot_XP_031475203.1_2614, lcl_NC_045144.1_prot_XP_031490583.1_1110, LOC116265856, lcl_NC_045141.1_prot_XP_031481995.1_1938, LOC116250047, ALDH3I1, AT1G67280, A0A178U603, GRMZM2G060800_T02.CDS, GRMZM2G060800_T01.CDS, GRMZM2G412611_T01.CDS, Potri.010G183200, Potri.008G074100